Chondroitin sulfate degradation in Homo sapiens
Subsystem of blankName (saracardoso/Metabolic_Models), a genome-scale metabolic model of Homo sapiens. It holds 44 reactions and 17 genes.

1. MAR07501
   chondroitin sulfate A (GalNAc4S-GlcA) proteoglycan + H2O => [protein]-L-serine + chondroitin sulfate A (GalNAc4S-GlcA), free chain  (lysosome)
   MetaNetX MNXR96921

2. MAR07502, EC 3.1.6.12
   chondroitin sulfate A (GalNAc4S-GlcA), free chain + H2O => chondroitin sulfate A (GalNAc4S-GlcA), degradation product 1 + H+ + sulfate  (lysosome)
   Genes: ARSB
   MetaNetX MNXR104179

3. MAR07504, EC 3.2.1.52
   chondroitin sulfate A (GalNAc4S-GlcA), degradation product 1 + H2O => chondroitin sulfate A (GalNAc4S-GlcA), degradation product 2 + N-acetylgalactosamine  (lysosome)
   Genes: HEXB or HEXD or HEXA
   MetaNetX MNXR101819

4. MAR07505, EC 3.2.1.31
   chondroitin sulfate A (GalNAc4S-GlcA), degradation product 2 + H2O => chondroitin sulfate A (GalNAc4S-GlcA), degradation product 3 + glucuronate  (lysosome)
   Genes: KL or GUSB
   MetaNetX MNXR100158

5. MAR07506, EC 3.1.6.12
   chondroitin sulfate A (GalNAc4S-GlcA), degradation product 3 + H2O => chondroitin sulfate A (GalNAc4S-GlcA), degradation product 4 + H+ + sulfate  (lysosome)
   Genes: ARSB
   MetaNetX MNXR104180

6. MAR07507, EC 3.2.1.35, 3.2.1.52
   chondroitin sulfate A (GalNAc4S-GlcA), degradation product 4 + H2O => chondroitin sulfate A (GalNAc4S-GlcA), degradation product 5 + N-acetylgalactosamine  (lysosome)
   Genes: HEXB or HYAL2 or HYAL4 or SPAM1 or HYAL1 or HEXD or HYAL3 or HEXA
   MetaNetX MNXR101828

7. MAR07508
   chondroitin sulfate A (GalNAc4S-GlcA), degradation product 5 + 4 H2O => D-xylose + 2 galactose + glucuronate + H+ + sulfate  (lysosome)
   MetaNetX MNXR101072

8. MAR07503, EC 3.2.1.35, 3.2.1.52
   chondroitin sulfate A (GalNAc4S-GlcA), free chain + 2 H2O => chondroitin sulfate A (GalNAc4S-GlcA), degradation product 2 + H+ + N-acetylgalactosamine + sulfate  (lysosome)
   Genes: HEXB or HYAL2 or HYAL4 or SPAM1 or HYAL1 or HEXD or HYAL3 or HEXA
   MetaNetX MNXR101846 Closed in the default model.

9. MAR07513
   chondroitin sulfate B - dermatan sulfate (IdoA2S-GalNAc4S) proteoglycan + H2O => [protein]-L-serine + chondroitin sulfate B - dermatan sulfate (IdoA2S-GalNAc4S), free chain  (lysosome)
   MetaNetX MNXR96922

10. MAR07514, EC 3.1.6.12
   chondroitin sulfate B - dermatan sulfate (IdoA2S-GalNAc4S), free chain + H2O => chondroitin sulfate B - dermatan sulfate (IdoA2S-GalNAc4S), degradation product 1 + H+ + sulfate  (lysosome)
   Genes: ARSB
   MetaNetX MNXR104181

11. MAR07516, EC 3.2.1.52
   chondroitin sulfate B - dermatan sulfate (IdoA2S-GalNAc4S), degradation product 1 + H2O => chondroitin sulfate B - dermatan sulfate (IdoA2S-GalNAc4S), degradation product 2 + N-acetylgalactosamine  (lysosome)
   Genes: HEXB or HEXD or HEXA
   MetaNetX MNXR101829

12. MAR07517, EC 3.1.6.13
   chondroitin sulfate B - dermatan sulfate (IdoA2S-GalNAc4S), degradation product 2 + H2O => chondroitin sulfate B - dermatan sulfate (IdoA2S-GalNAc4S), degradation product 3 + H+ + sulfate  (lysosome)
   Genes: IDS
   MetaNetX MNXR104161

13. MAR07518, EC 3.2.1.76
   chondroitin sulfate B - dermatan sulfate (IdoA2S-GalNAc4S), degradation product 3 + H2O => chondroitin sulfate A (GalNAc4S-GlcA), degradation product 3 + L-iduronic acid  (lysosome)
   Genes: IDUA
   MetaNetX MNXR100800

14. MAR07515, EC 3.2.1.35, 3.2.1.52
   chondroitin sulfate B - dermatan sulfate (IdoA2S-GalNAc4S), free chain + 2 H2O => chondroitin sulfate B - dermatan sulfate (IdoA2S-GalNAc4S), degradation product 2 + H+ + N-acetylgalactosamine + sulfate  (lysosome)
   Genes: HEXB or HYAL2 or HYAL4 or SPAM1 or HYAL1 or HEXD or HYAL3 or HEXA
   MetaNetX MNXR101850 Closed in the default model.

15. MAR07525
   chondroitin sulfate C (GalNAc6S-GlcA) proteoglycan + H2O => [protein]-L-serine + chondroitin sulfate C (GalNAc6S-GlcA), free chain  (lysosome)
   MetaNetX MNXR96923

16. MAR07526, EC 3.1.6.4, 3.2.1.18, 3.2.1.23, 3.4.16.5
   chondroitin sulfate C (GalNAc6S-GlcA), free chain + H2O => chondroitin sulfate C (GalNAc6S-GlcA), degradation product 1 + H+ + sulfate  (lysosome)
   Genes: CTSA and GALNS and GLB1 and NEU1
   MetaNetX MNXR104229

17. MAR07528, EC 3.2.1.52
   chondroitin sulfate C (GalNAc6S-GlcA), degradation product 1 + H2O => chondroitin sulfate C (GalNAc6S-GlcA), degradation product 2 + N-acetylgalactosamine  (lysosome)
   Genes: HEXB or HEXD or HEXA
   MetaNetX MNXR101830

18. MAR07529, EC 3.2.1.31
   chondroitin sulfate C (GalNAc6S-GlcA), degradation product 2 + H2O => chondroitin sulfate C (GalNAc6S-GlcA), degradation product 3 + glucuronate  (lysosome)
   Genes: KL or GUSB
   MetaNetX MNXR100159

19. MAR07530, EC 3.1.6.4, 3.2.1.18, 3.2.1.23, 3.4.16.5
   chondroitin sulfate C (GalNAc6S-GlcA), degradation product 3 + H2O => chondroitin sulfate C (GalNAc6S-GlcA), degradation product 4 + H+ + sulfate  (lysosome)
   Genes: CTSA and GALNS and GLB1 and NEU1
   MetaNetX MNXR104230

20. MAR07532, EC 3.2.1.52
   chondroitin sulfate C (GalNAc6S-GlcA), degradation product 4 + H2O => chondroitin sulfate C (GalNAc6S-GlcA), degradation product 5 + N-acetylgalactosamine  (lysosome)
   Genes: HEXB or HEXD or HEXA
   MetaNetX MNXR101831

21. MAR07533
   chondroitin sulfate C (GalNAc6S-GlcA), degradation product 5 + 4 H2O => D-xylose + 2 galactose + glucuronate + H+ + sulfate  (lysosome)
   MetaNetX MNXR101073

22. MAR07531, EC 3.2.1.52
   chondroitin sulfate C (GalNAc6S-GlcA), degradation product 3 + 2 H2O => chondroitin sulfate C (GalNAc6S-GlcA), degradation product 5 + H+ + N-acetylgalactosamine + sulfate  (lysosome)
   Genes: HEXB or HEXD or HEXA
   MetaNetX MNXR101852

23. MAR07527, EC 3.2.1.52
   chondroitin sulfate C (GalNAc6S-GlcA), free chain + 2 H2O => chondroitin sulfate C (GalNAc6S-GlcA), degradation product 2 + H+ + N-acetylgalactosamine + sulfate  (lysosome)
   Genes: HEXB or HEXD or HEXA
   MetaNetX MNXR101851

24. MAR07541
   chondroitin sulfate D (GlcNAc6S-GlcA2S) proteoglycan + H2O => [protein]-L-serine + chondroitin sulfate D (GlcNAc6S-GlcA2S), free chain  (lysosome)
   MetaNetX MNXR96924

25. MAR07542, EC 3.1.6.4, 3.2.1.18, 3.2.1.23, 3.4.16.5
   chondroitin sulfate D (GlcNAc6S-GlcA2S), free chain + H2O => chondroitin sulfate D (GlcNAc6S-GlcA2S), degradation product 1 + H+ + sulfate  (lysosome)
   Genes: CTSA and GALNS and GLB1 and NEU1
   MetaNetX MNXR104231

26. MAR07544, EC 3.2.1.52
   chondroitin sulfate D (GlcNAc6S-GlcA2S), degradation product 1 + H2O => chondroitin sulfate D (GlcNAc6S-GlcA2S), degradation product 2 + N-acetylgalactosamine  (lysosome)
   Genes: HEXB or HEXD or HEXA
   MetaNetX MNXR101832

27. MAR07545
   chondroitin sulfate D (GlcNAc6S-GlcA2S), degradation product 2 + H2O => chondroitin sulfate D (GlcNAc6S-GlcA2S), degradation product 3 + H+ + sulfate  (lysosome)
   MetaNetX MNXR104162

28. MAR07546, EC 3.2.1.31
   chondroitin sulfate D (GlcNAc6S-GlcA2S), degradation product 3 + H2O => chondroitin sulfate D (GlcNAc6S-GlcA2S), degradation product 4 + glucuronate  (lysosome)
   Genes: KL or GUSB
   MetaNetX MNXR100160

29. MAR07547, EC 3.1.6.4, 3.2.1.18, 3.2.1.23, 3.4.16.5
   chondroitin sulfate D (GlcNAc6S-GlcA2S), degradation product 4 + H2O => chondroitin sulfate D (GlcNAc6S-GlcA2S), degradation product 5 + H+ + sulfate  (lysosome)
   Genes: CTSA and GALNS and GLB1 and NEU1
   MetaNetX MNXR104232

30. MAR07549, EC 3.2.1.52
   chondroitin sulfate D (GlcNAc6S-GlcA2S), degradation product 5 + H2O => chondroitin sulfate D (GlcNAc6S-GlcA2S), degradation product 6 + N-acetylgalactosamine  (lysosome)
   Genes: HEXB or HEXD or HEXA
   MetaNetX MNXR101833

31. MAR07550
   chondroitin sulfate D (GlcNAc6S-GlcA2S), degradation product 6 + H2O => chondroitin sulfate C (GalNAc6S-GlcA), degradation product 5 + H+ + sulfate  (lysosome)
   MetaNetX MNXR104163

32. MAR07548, EC 3.2.1.52
   chondroitin sulfate D (GlcNAc6S-GlcA2S), degradation product 4 + 2 H2O => chondroitin sulfate D (GlcNAc6S-GlcA2S), degradation product 6 + H+ + N-acetylgalactosamine + sulfate  (lysosome)
   Genes: HEXB or HEXD or HEXA
   MetaNetX MNXR101854

33. MAR07543, EC 3.2.1.52
   chondroitin sulfate D (GlcNAc6S-GlcA2S), free chain + 2 H2O => chondroitin sulfate D (GlcNAc6S-GlcA2S), degradation product 2 + H+ + N-acetylgalactosamine + sulfate  (lysosome)
   Genes: HEXB or HEXD or HEXA
   MetaNetX MNXR101853

34. MAR07557
   chondroitin sulfate E (GalNAc4,6diS-GlcA) proteoglycan + H2O => [protein]-L-serine + chondroitin sulfate E (GalNAc4,6diS-GlcA), free chain  (lysosome)
   MetaNetX MNXR96925

35. MAR07558, EC 3.1.6.12
   chondroitin sulfate E (GalNAc4,6diS-GlcA), free chain + H2O => chondroitin sulfate E (GalNAc4,6diS-GlcA), degradation product 1 + H+ + sulfate  (lysosome)
   Genes: ARSB
   MetaNetX MNXR104182

36. MAR07560, EC 3.1.6.4, 3.2.1.18, 3.2.1.23, 3.4.16.5
   chondroitin sulfate E (GalNAc4,6diS-GlcA), degradation product 1 + H2O => chondroitin sulfate E (GalNAc4,6diS-GlcA), degradation product 2 + H+ + sulfate  (lysosome)
   Genes: CTSA and GALNS and GLB1 and NEU1
   MetaNetX MNXR104233

37. MAR07561, EC 3.2.1.52
   chondroitin sulfate E (GalNAc4,6diS-GlcA), degradation product 2 + H2O => chondroitin sulfate E (GalNAc4,6diS-GlcA), degradation product 3 + N-acetylgalactosamine  (lysosome)
   Genes: HEXB or HEXD or HEXA
   MetaNetX MNXR101834

38. MAR07562, EC 3.2.1.31
   chondroitin sulfate E (GalNAc4,6diS-GlcA), degradation product 3 + H2O => chondroitin sulfate E (GalNAc4,6diS-GlcA), degradation product 4 + glucuronate  (lysosome)
   Genes: KL or GUSB
   MetaNetX MNXR100161

39. MAR07563, EC 3.2.1.52
   chondroitin sulfate E (GalNAc4,6diS-GlcA), degradation product 4 + 3 H2O => chondroitin sulfate E (GalNAc4,6diS-GlcA), degradation product 7 + 2 H+ + N-acetylgalactosamine + 2 sulfate  (lysosome)
   Genes: HEXB or HEXD or HEXA
   MetaNetX MNXR101856

40. MAR07567
   chondroitin sulfate E (GalNAc4,6diS-GlcA), degradation product 7 + 5 H2O => D-xylose + 2 galactose + glucuronate + 2 H+ + 2 sulfate  (lysosome)
   MetaNetX MNXR101074

41. MAR07564, EC 3.1.6.12
   chondroitin sulfate E (GalNAc4,6diS-GlcA), degradation product 4 + H2O => chondroitin sulfate E (GalNAc4,6diS-GlcA), degradation product 5 + H+ + sulfate  (lysosome)
   Genes: ARSB
   MetaNetX MNXR104183

42. MAR07565, EC 3.4.16.5, 3.2.1.35, 3.1.6.4, 3.2.1.23
   chondroitin sulfate E (GalNAc4,6diS-GlcA), degradation product 5 + H2O => chondroitin sulfate E (GalNAc4,6diS-GlcA), degradation product 6 + H+ + sulfate  (lysosome)
   Genes: CTSA or HYAL2 or HYAL4 or SPAM1 or HYAL1 or GALNS or GLB1 or HYAL3
   MetaNetX MNXR104234

43. MAR07566, EC 3.2.1.52
   chondroitin sulfate E (GalNAc4,6diS-GlcA), degradation product 6 + H2O => chondroitin sulfate E (GalNAc4,6diS-GlcA), degradation product 7 + N-acetylgalactosamine  (lysosome)
   Genes: HEXB or HEXD or HEXA
   MetaNetX MNXR101835

44. MAR07559, EC 3.2.1.35, 3.2.1.52
   chondroitin sulfate E (GalNAc4,6diS-GlcA), free chain + 3 H2O => chondroitin sulfate E (GalNAc4,6diS-GlcA), degradation product 3 + 2 H+ + N-acetylgalactosamine + 2 sulfate  (lysosome)
   Genes: HEXB or HYAL2 or HYAL4 or SPAM1 or HYAL1 or HEXD or HYAL3 or HEXA
   MetaNetX MNXR101855 Closed in the default model.

Genes: ARSB, HEXB, HYAL2, HYAL4, SPAM1, HYAL1, HEXD, HYAL3, HEXA, KL, GUSB, IDS, IDUA, CTSA, GALNS, GLB1, NEU1